Lactobacillus salivarius strain KLW001 (Tjmoutinho/Lactobacillus): Galactose metabolism
Organism: Ligilactobacillus salivarius
12 reactions and 14 genes.
The model file names no subsystems; reactions are grouped by the subsystem or pathway that their identifiers have in BiGG, VMH, KEGG or MetaCyc, so a group may be only a fragment of its pathway.

1. UTP:D-Tagatose 6-phosphate 1-phosphotransferase (rxn02316_c), EC 2.7.1.11
   UTP + D-Tagatose 6-phosphate ⇌ UDP + H+ + D-Tagatose 1,6-biphosphate  (cytosol)
   Genes: 1624__SBML_DOTJSBML_DOT__peg_._2004 or 1624__SBML_DOTJSBML_DOT__peg_._709 or 1624__SBML_DOTJSBML_DOT__peg_._893

2. CTP:D-Tagatose 6-phosphate 1-phosphotransferase (rxn02315_c), EC 2.7.1.11
   CTP + D-Tagatose 6-phosphate ⇌ H+ + CDP + D-Tagatose 1,6-biphosphate  (cytosol)
   Genes: 1624__SBML_DOTJSBML_DOT__peg_._2004 or 1624__SBML_DOTJSBML_DOT__peg_._709 or 1624__SBML_DOTJSBML_DOT__peg_._893

3. ATP:D-tagatose-6-phosphate 1-phosphotransferase (rxn02314_c), EC 2.7.1.11, 2.7.1.144, 2.7.1.56
   ATP + D-Tagatose 6-phosphate ⇌ ADP + H+ + D-Tagatose 1,6-biphosphate  (cytosol)
   Genes: 1624__SBML_DOTJSBML_DOT__peg_._449 or 1624__SBML_DOTJSBML_DOT__peg_._1758 or (1624__SBML_DOTJSBML_DOT__peg_._2004 or 1624__SBML_DOTJSBML_DOT__peg_._709 or 1624__SBML_DOTJSBML_DOT__peg_._893) or 1624__SBML_DOTJSBML_DOT__peg_._1850

4. ITP:D-Tagatose 6-phosphate 1-phosphotransferase (rxn02317_c), EC 2.7.1.11
   ITP + D-Tagatose 6-phosphate ⇌ H+ + IDP + D-Tagatose 1,6-biphosphate  (cytosol)
   Genes: 1624__SBML_DOTJSBML_DOT__peg_._2004 or 1624__SBML_DOTJSBML_DOT__peg_._709 or 1624__SBML_DOTJSBML_DOT__peg_._893

5. UDPglucose 4-epimerase (rxn00214_c), EC 5.1.3.2
   UDP-glucose ⇌ UDP-galactose  (cytosol)
   Genes: 1624__SBML_DOTJSBML_DOT__peg_._1326 or 1624__SBML_DOTJSBML_DOT__peg_._1849 or 1624__SBML_DOTJSBML_DOT__peg_._821

6. UDP-D-galactopyranose furanomutase (rxn00358_c), EC 5.4.99.9
   UDP-galactose ⇌ UDP-D-galacto-1,4-furanose  (cytosol)
   Genes: 1624__SBML_DOTJSBML_DOT__peg_._1313 or 1624__SBML_DOTJSBML_DOT__peg_._349

7. UTP:alpha-D-galactose-1-phosphate uridylyltransferase (rxn00355_c), EC 2.7.7.10
   UTP + D-Galactose 1-phosphate ⇌ PPi + UDP-galactose  (cytosol)
   Genes: 1624__SBML_DOTJSBML_DOT__peg_._1817 or 1624__SBML_DOTJSBML_DOT__peg_._1848

8. a-galactosidase (stachyose) (rxn02596_c), EC 3.2.1.22
   H2O + Stachyose → Galactose + Melitose  (cytosol)
   Genes: 1624__SBML_DOTJSBML_DOT__peg_._1847

9. melibiose galactohydrolase (rxn00817_c), EC 3.2.1.22
   H2O + Melibiose ⇌ D-Glucose + Galactose  (cytosol)
   Genes: 1624__SBML_DOTJSBML_DOT__peg_._1847

10. ATP:D-galactose 1-phosphotransferase (rxn00808_c), EC 2.7.1.6
   ATP + Galactose ⇌ ADP + H+ + D-Galactose 1-phosphate  (cytosol)
   Genes: 1624__SBML_DOTJSBML_DOT__peg_._1850

11. Raffinose galactohydrolase (rxn00818_c), EC 3.2.1.22
   H2O + Melitose → Sucrose + Galactose  (cytosol)
   Genes: 1624__SBML_DOTJSBML_DOT__peg_._1847

12. rxn03838 (rxn03838_c), EC 3.2.1.22
   H2O + Manninotriose → Galactose + Melibiose  (cytosol)
   Genes: 1624__SBML_DOTJSBML_DOT__peg_._1847

Genes: 1624__SBML_DOTJSBML_DOT__peg_._2004, 1624__SBML_DOTJSBML_DOT__peg_._709, 1624__SBML_DOTJSBML_DOT__peg_._893, 1624__SBML_DOTJSBML_DOT__peg_._449, 1624__SBML_DOTJSBML_DOT__peg_._1758, 1624__SBML_DOTJSBML_DOT__peg_._1850, 1624__SBML_DOTJSBML_DOT__peg_._1326, 1624__SBML_DOTJSBML_DOT__peg_._1849, 1624__SBML_DOTJSBML_DOT__peg_._821, 1624__SBML_DOTJSBML_DOT__peg_._1313, 1624__SBML_DOTJSBML_DOT__peg_._349, 1624__SBML_DOTJSBML_DOT__peg_._1847, 1624__SBML_DOTJSBML_DOT__peg_._1817, 1624__SBML_DOTJSBML_DOT__peg_._1848